Path2Models BMID000000142160: Dioxin degradation
Organism: Clostridium difficile BI1
1 reaction and 3 genes.
The model assigns no subsystems; reactions are grouped by the KEGG pathway of their KEGG reaction, so a group may be only a fragment of its pathway. Arrows are two-way because the pipeline did not curate directions.

1. acetaldehyde:NAD+ oxidoreductase (CoA-acetylating), EC 1.2.1.10
   H(+) + NADH(2-) + acetyl-CoA(4-) <-> CoA + acetaldehyde + NAD(+)  (intracellular)
   Genes: CDBI1_01805 or CDBI1_11315 or CDBI1_14240
   KEGG R00228

Genes: CDBI1_01805, CDBI1_11315, CDBI1_14240